Biotin metabolism in Acidothermus cellulolyticus 11B
Subsystem of KBase model GCF_000015025.1, a genome-scale metabolic model of Acidothermus cellulolyticus 11B. It holds 3 reactions and 3 genes.
The model file names no subsystems; reactions are grouped by the subsystem or pathway that their identifiers have in BiGG, VMH, KEGG or MetaCyc, so a group may be only a fragment of its pathway.

1. 6-Carboxyhexanoyl-CoA:L-alanine C-carboxyhexanoyltransferase (decarboxylating) (rxn02297_c0), EC 2.3.1.47
   L-Alanine + H+ + Pimeloyl-CoA → CoA + CO2 + 8-Amino-7-oxononanoate  (cytosol)
   Genes: ACEL_RS05420

2. S-Adenosyl-L-methionine:8-amino-7-oxononanoate aminotransferase (rxn02312_c0), EC 2.6.1.62
   S-Adenosyl-L-methionine + 8-Amino-7-oxononanoate ⇌ 7-8-Diaminononanoate + S-Adenosyl-4-methylthio-2-oxobutanoate  (cytosol)
   Genes: ACEL_RS05340

3. 7,8-Diaminononanoate:carbon-dioxide cyclo-ligase (rxn02277_c0), EC 6.3.3.3
   ATP + CO2 + 7-8-Diaminononanoate → ADP + Phosphate + 3 H+ + Dethiobiotin  (cytosol)
   Genes: ACEL_RS05415